Organism: Saccharomyces cerevisiae S288C
Source: YMDB

Proteins
Probable 1-acyl-sn-glycerol-3-phosphate acyltransferase (SLC1, YDL052C, P33333); Glycerol-3-phosphate O-acyltransferase 1 (GPT1, YBL011W, P32784); Glycerol-3-phosphate O-acyltransferase 2 (GPT2, YKR067W, P36148); Lysophospholipid acyltransferase (ALE1, YOR175C, Q08548); CDP-diacylglycerol--glycerol-3-phosphate 3-phosphatidyltransferase (PGS1, YCL004W, P25578); Phosphatidate cytidylyltransferase (CDS1, YBR029C, P38221); Cardiolipin synthase (CRD1, YDL142C, Q07560); Lipase 5 (TGL5, YOR081C, Q12043); Lipase 4 (TGL4, YKR089C, P36165); Phosphatidylglycerophosphatase GEP4, mitochondrial (GEP4, YHR100C, P38812); Taz1p (N1NWI7); Cld1p (N1P9W4); Mitochondrial distribution and morphology protein 35 (MDM35, YKL053C-A, O60200); Mitochondrial distribution and morphology protein 10 (MDM10, YAL010C, P18409); Maintenance of mitochondrial morphology protein 1 (MMM1, YLL006W, P41800); Mitochondrial distribution and morphology protein 34 (MDM34, YGL219C, P53083); Phosphatidate cytidylyltransferase, mitochondrial (TAM41, YGR046W, P53230); Protein UPS1, mitochondrial (UPS1, YLR193C, Q05776); Lysophosphatidic acid:oleoyl-CoA acyltransferase 1 (LOA1, YPR139C, Q06508); Mitochondrial distribution and morphology protein 12 (MDM12, YOL009C, Q92328)

Metabolites
Coenzyme A; Glycerol 3-phosphate; Pyrophosphate; LPA(16:0/0:0); Cytidine triphosphate; Palmityl-CoA; Dihydroxyacetone phosphate; Cytidine monophosphate; NADPH; NADP; hexadec-2-enoyl-CoA; palmitoyl-CoA; hydron; water; phosphate; PA(16:0/16:1(9Z)); CL(15:1(11Z)/15:1(11Z)/18:1(11Z)/20:0); 1-MLCL(0:0/16:0/16:0/16:0); 2-MLCL(16:0/16:0/16:0/0:0); CDP-DG(15:1(11Z)/15:1(11Z)); CDP-DG(18:1(11Z)/20:0); PA(15:1(11Z)/15:1(11Z)); PGP(15:1(11Z)/15:1(11Z)); PG(15:1(11Z)/15:1(11Z)); Glycerone phosphate

Reactions of these enzymes among the pathway's metabolites
1. PA(15:1(11Z)/15:1(11Z)) + Hydrogen Ion + Cytidine triphosphate => Pyrophosphate + CDP-DG(15:1(11Z)/15:1(11Z)); enzyme: Phosphatidate cytidylyltransferase (CDS1), Phosphatidate cytidylyltransferase, mitochondrial (TAM41)
2. CDP-DG(15:1(11Z)/15:1(11Z)) + Glycerol 3-phosphate => PGP(15:1(11Z)/15:1(11Z)) + Hydrogen Ion + Cytidine monophosphate; enzyme: CDP-diacylglycerol--glycerol-3-phosphate 3-phosphatidyltransferase (PGS1)
3. PGP(15:1(11Z)/15:1(11Z)) + Water => Phosphate + PG(15:1(11Z)/15:1(11Z)); enzyme: Phosphatidylglycerophosphatase GEP4, mitochondrial (GEP4)
4. PG(15:1(11Z)/15:1(11Z)) + CDP-DG(18:1(11Z)/20:0) => Cytidine monophosphate + Hydrogen Ion + CL(15:1(11Z)/15:1(11Z)/18:1(11Z)/20:0); enzyme: Cardiolipin synthase (CRD1)
5. CL(15:1(11Z)/15:1(11Z)/18:1(11Z)/20:0) => 1-MLCL(0:0/16:0/16:0/16:0); enzyme: Cld1p (N1P9W4)
6. 2-MLCL(16:0/16:0/16:0/0:0) => CL(15:1(11Z)/15:1(11Z)/18:1(11Z)/20:0); enzyme: Taz1p (N1NWI7)

Pathway: Cardiolipin Biosynthesis CL(15:1(11Z)/15:1(11Z)/18:1(11Z)/20:0) (PW011883)